One subsystem of AGORA2 Klebsiella pneumoniae subsp pneumoniae KPNIH6, a genome-scale metabolic model of Klebsiella pneumoniae subsp pneumoniae KPNIH6, version 2.01: 84 reactions and 72 genes.
Reactions are grouped by the subsystem they have in other AGORA2 strains.

reaction | equation | compartment | EC | gene rule | PMID
2,3-Cyclic UMP 3-nucleotidohydrolase | 2,3-cyclic UMP(1-) + H2O → 3-UMP(2-) + H+ | cytoplasm | 3.1.4.16 | WP_002886704.1 or KPNIH6_RS07095 | -
2,3-Cyclic CMP 3-nucleotidohydrolase | 2,3-Cyclic CMP + H2O → 3-cmp + H+ | cytoplasm | 3.1.4.16 | WP_002886704.1 or KPNIH6_RS07095 | -
2,3-Cyclic AMP 3-nucleotidohydrolase | 2,3-Cyclic AMP + H2O → 3-AMP(2-) + H+ | cytoplasm | 3.1.4.16 | KPNIH6_RS07095 or WP_002886704.1 | -
2,3-Cyclic GMP 3-nucleotidohydrolase | 2,3-Cyclic GMP + H2O → 3-GMP + H+ | cytoplasm | 3.1.4.16 | KPNIH6_RS07095 or WP_002886704.1 | -
Adenylate Kinase | AMP + ATP ⇌ 2 ADP | cytoplasm | 2.7.4.3 | 1087445.3.965_17.peg | -
adenylate kinase (Inorganic triphosphate) | AMP + triphosphate(5-) ⇌ ADP + Diphosphate | cytoplasm | 2.7.4.3 | WP_004151218.1 or WP_002892184.1 or KPNIH6_RS22895 | -
Adentylate Kinase (GTP) | AMP + GTP ⇌ ADP + GDP | cytoplasm | 2.7.4.10, 2.7.4.4 | 1087445.3.965_17.peg | -
Adenylate Cyclase | ATP → 3,5-cyclic AMP(1-) + Diphosphate | cytoplasm | 4.6.1.1 | WP_002883383.1 or KPNIH6_RS25715 or KPNIH6_RS05855 or WP_002883383.1 or KPNIH6_RS25715 or KPNIH6_RS05855 | -
3, 5-Cyclic-Nucleotide Phosphodiesterase | 3,5-cyclic AMP(1-) + H2O → AMP + H+ | cytoplasm | 3.1.4.17, 3.1.4.53 | KPNIH6_RS25780 or KPNIH6_RS05070 | -
ADPribose Diphosphatase | ADPribose + H2O → AMP + 2 H+ + alpha-D-Ribose 5-phosphate | cytoplasm | 3.6.1.13 | WP_002922970.1 or KPNIH6_RS25770 | -
AMP nucleosidase | AMP + H2O → Adenine + alpha-D-Ribose 5-phosphate | cytoplasm | 3.2.2.4 | WP_004148975.1 or KPNIH6_RS12805 | -
adenine deaminase | Adenine + H2O + H+ → Hypoxanthine + Ammonium | cytoplasm | 3.5.4.2 | WP_002912741.1 or KPNIH6_RS11055 | -
Purine-Nucleoside Phosphorylase (Adenosine) | Adenosine + phosphate ⇌ Adenine + alpha-D-Ribose 1-phosphate | cytoplasm | 2.4.2.1 | KPNIH6_RS21320 or WP_002887789.1 | -
Purine-Nucleoside Phosphorylase (Xanthosine) | phosphate + xanthosine ⇌ alpha-D-Ribose 1-phosphate + Xanthine | cytoplasm | 2.4.2.-, 2.4.2.1 | KPNIH6_RS21320 or WP_002887789.1 | -
Ap4A hydrolase | P(1),P(4)-bis(5-adenosyl) tetraphosphate(4-) + H2O → 2 ADP + 2 H+ | cytoplasm | 3.6.1.41 | KPNIH6_RS21630 | -
3, 5-Bisphosphate Nucleotidase | H2O + adenosine 3,5-bismonophosphate(4-) → AMP + phosphate | cytoplasm | 3.1.3.7, 3.1.3.97 | KPNIH6_RS07100 | -
3,5-Cyclic-nucleotide 5-nucleotidohydrolase | 3,5-Cyclic nucleotide + H2O ⇌ Nucleoside 5-phosphate | cytoplasm | - | KPNIH6_RS05070 or KPNIH6_RS25780 | -
ATPcytidine 5-Phosphotransferase | ATP + Cytidine → ADP + CMP + H+ | cytoplasm | 2.7.1.213, 2.7.1.48 | KPNIH6_RS11230 or WP_002912442.1 or WP_004151082.1 or KPNIH6_RS14855 | -
cytidine kinase (GTP) | Cytidine + GTP → CMP + GDP + H+ | cytoplasm | 2.7.1.213, 2.7.1.48 | KPNIH6_RS11230 or WP_002912442.1 or KPNIH6_RS14855 or WP_004151082.1 | -
Cytidylate Kinase (CMP) | ATP + CMP ⇌ ADP + CDP | cytoplasm | 2.7.4.14, 2.7.4.25 | KPNIH6_RS26515 or WP_002898160.1 | -
adenylate kinase (CTP) | AMP + CTP ⇌ ADP + CDP | cytoplasm | - | 1087445.3.965_17.peg | -
Nucleoside-Diphosphate Kinase (ATP:CDP) | ATP + CDP ⇌ ADP + CTP | cytoplasm | 2.7.4.6 | KPNIH6_RS08135 or WP_004144312.1 | -
dCTP deaminase | CTP + H2O + H+ → Ammonium + UTP | cytoplasm | 3.5.4.13 | WP_004151145.1 or KPNIH6_RS11235 | -
CTP Synthase (NH3) | ATP + Ammonium + UTP → ADP + CTP + 2 H+ + phosphate | cytoplasm | 6.3.4.2 | KPNIH6_RS27595 or KPNIH6_RS15015 or KPNIH6_RS25085 or WP_004144895.1 | -
ribonucleoside-triphosphate reductase (CTP) | CTP + Reduced thioredoxin → dCTP + H2O + Oxidized thioredoxin | cytoplasm | 1.17.4.2 | KPNIH6_RS03965 | -
adenylate kinase (dCTP) | AMP + dCTP ⇌ ADP + dCDP | cytoplasm | - | 1087445.3.965_17.peg | -
Cytidylate Kinase (dCMP) | ATP + dCMP ⇌ ADP + dCDP | cytoplasm | 2.7.4.13, 2.7.4.14, 2.7.4.25 | KPNIH6_RS26515 or WP_002898160.1 | -
Nucleoside-Diphosphate Kinase (ATP:dCDP) | ATP + dCDP ⇌ ADP + dCTP | cytoplasm | 2.7.4.6 | KPNIH6_RS08135 or WP_004144312.1 | -
dCTP deaminase | dCTP + H2O + H+ → dUTP + Ammonium | cytoplasm | 3.5.4.13 | WP_004151145.1 or KPNIH6_RS11235 | -
adenylate kinase (dUTP) | AMP + dUTP ⇌ ADP + dUDP | cytoplasm | - | 1087445.3.965_17.peg | -
Nucleoside-Diphosphate Kinase (ATP:dUDP) | ATP + dUDP ⇌ ADP + dUTP | cytoplasm | 2.7.4.6 | KPNIH6_RS08135 or WP_004144312.1 | -
ATP:dUMP Phosphotransferase | ATP + dUMP ⇌ ADP + dUDP | cytoplasm | 3.2.1.18 | KPNIH6_RS13615 or WP_002922664.1 or KPNIH6_RS16350 | -
UTPcytidine 5-phosphotransferase | Cytidine + UTP → CMP + H+ + UDP | cytoplasm | 2.7.1.48 | KPNIH6_RS11230 or WP_002912442.1 or WP_004151082.1 or KPNIH6_RS14855 | -
Nucleoside-Diphosphate Kinase (ATP:UDP) | ATP + UDP ⇌ ADP + UTP | cytoplasm | 2.7.4.6 | 1087445.3.3988_16.peg | -
ribonucleoside-triphosphate reductase (UTP) | Reduced thioredoxin + UTP → dUTP + H2O + Oxidized thioredoxin | cytoplasm | 1.17.4.2 | KPNIH6_RS03965 | -
Uridine triphosphate:AMP phosphotransferase | AMP + UTP ⇌ ADP + UDP | cytoplasm | 2.7.4.10 | 1087445.3.965_17.peg | -
Ribonucleoside-Diphosphate Reductase (CDP) | CDP + Reduced thioredoxin → dCDP + H2O + Oxidized thioredoxin | cytoplasm | 1.17.4.1 | KPNIH6_RS24295 or (KPNIH6_RS13435 and KPNIH6_RS13430 and KPNIH6_RS13440) or KPNIH6_RS24300 | -
Deoxyguanylate Kinase (dGMP:ATP) | ATP + dGMP ⇌ ADP + dGDP | cytoplasm | 2.7.4.12, 2.7.4.13, 2.7.4.8 | KPNIH6_RS16350 or KPNIH6_RS13615 or WP_002922664.1 or KPNIH6_RS16350 or KPNIH6_RS13615 or WP_002922664.1 | -
adenylate kinase (dGTP) | AMP + dGTP ⇌ ADP + dGDP | cytoplasm | - | 1087445.3.965_17.peg | -
Nucleoside-Diphosphate Kinase (ATP:dGDP) | ATP + dGDP ⇌ ADP + dGTP | cytoplasm | 2.7.4.6 | KPNIH6_RS08135 or WP_004144312.1 | -
Deoxyuridine Kinase (ATP:Deoxyuridine) | ATP + Deoxyuridine → ADP + dUMP + H+ | cytoplasm | 2.7.1.145, 2.7.1.21 | KPNIH6_RS10820 or WP_002910100.1 or WP_002915158.1 | -
Thymidylate Synthase | dUMP + 5,10-Methylenetetrahydrofolate → 7,8-Dihydrofolate + dTMP | cytoplasm | 2.1.1.45 | 1087445.3.1758_20.peg | -
DTMP Kinase | ATP + dTMP → ADP + dTDP | cytoplasm | 2.7.4.12, 2.7.4.13, 2.7.4.9 | KPNIH6_RS27245 or WP_002900674.1 | -
adenylate kinase (dTTP) | AMP + dTTP ⇌ ADP + dTDP | cytoplasm | - | 1087445.3.965_17.peg | -
Nucleoside-Diphosphate Kinase (ATP:dTDP) | ATP + dTDP ⇌ ADP + dTTP | cytoplasm | 2.7.4.6 | KPNIH6_RS08135 or WP_004144312.1 | -
Deoxyuridine Phosphorylase | Deoxyuridine + phosphate ⇌ 2-Deoxy-D-ribose 1-phosphate + uracil | cytoplasm | 2.4.2.1, 2.4.2.2, 2.4.2.3, 2.4.2.4 | KPNIH6_RS21320 or WP_002887789.1 | -
guanosine-5-triphosphate,3-diphosphate diphosphatase | Guanosine 3-diphosphate 5-triphosphate + H2O → H+ + phosphate + Guanosine 3,5-bis(diphosphate) | cytoplasm | 3.6.1.40 | KPNIH6_RS05725 or WP_002883220.1 | -
guanosine-3,5-bis(diphosphate) 3-diphosphatase | H2O + Guanosine 3,5-bis(diphosphate) → GDP + Diphosphate | cytoplasm | 3.1.7.2 | KPNIH6_RS16360 or KPNIH6_RS15005 | -
Inosine hydrolase | H2O + Inosine → Hypoxanthine + D-ribose | cytoplasm | 3.2.2.8 | KPNIH6_RS21520 or KPNIH6_RS14515 | -
Nucleoside-Diphosphate Kinase (ATP:GDP) | ATP + GDP ⇌ ADP + GTP | cytoplasm | 2.7.4.6 | KPNIH6_RS08135 or WP_004144312.1 | -
Nucleoside-Diphosphate Kinase (ATP:DIDP) | ATP + dIDP ⇌ ADP + dITP(4-) | cytoplasm | 2.7.4.6 | WP_004144312.1 | -
ATP:nucleoside-phosphate phosphotransferase | ATP + Nucleoside phosphate ⇌ ADP + Nucleoside diphosphate | cytoplasm | - | WP_002922664.1 or KPNIH6_RS13615 or KPNIH6_RS16350 | -
5-Nucleotidase (dAMP) | dAMP(2-) + H2O → 2-deoxyadenosine + phosphate | cytoplasm | 3.1.3.5, 3.1.3.89 | KPNIH6_RS10230 or KPNIH6_RS22925 | -
Deoxyadenosine Deaminase | 2-deoxyadenosine + H2O + H+ → Deoxyinosine + Ammonium | cytoplasm | 3.5.4.4 | WP_004151209.1 or KPNIH6_RS14760 | -
5-Nucleotidase (AMP) | AMP + H2O → Adenosine + phosphate | cytoplasm | 3.1.3.5 | KPNIH6_RS10230 or KPNIH6_RS22925 | -
Adenosine Kinase | Adenosine + ATP → ADP + AMP + H+ | cytoplasm | 2.7.1.20, 2.7.1.74 | WP_002888649.1 or KPNIH6_RS21930 | -
5-Nucleotidase (dGMP) | dGMP + H2O → Deoxyguanosine + phosphate | cytoplasm | 3.1.3.5, 3.1.3.89 | KPNIH6_RS10230 or KPNIH6_RS22925 | -
3, 5-Cyclic-Nucleotide Phosphodiesterase | 3,5-cyclic GMP(1-) + H2O → GMP + H+ | cytoplasm | 3.1.4.17, 3.1.4.35 | KPNIH6_RS25780 or KPNIH6_RS05070 | -
Guanylate Kinase (GMP:ATP) | ATP + GMP ⇌ ADP + GDP | cytoplasm | 2.7.4.8 | WP_002922664.1 or KPNIH6_RS13615 or KPNIH6_RS16350 or KPNIH6_RS16350 or KPNIH6_RS13615 or WP_002922664.1 | -
guanylate kinase (GMPdATP) | dATP + GMP ⇌ dADP + GDP | cytoplasm | 2.7.4.8 | WP_002922664.1 or KPNIH6_RS13615 or KPNIH6_RS16350 | -
adenylate kinase (dATP) | AMP + dATP ⇌ ADP + dADP | cytoplasm | - | 1087445.3.965_17.peg | -
Nucleoside-Diphosphate Kinase (ATP:dADP) | ATP + dADP ⇌ ADP + dATP | cytoplasm | 2.7.4.6 | KPNIH6_RS08135 or WP_004144312.1 | -
ATP:AMP Phosphotransferase Ec:2.7.4.11 | ATP + dAMP(2-) ⇌ ADP + dADP | cytoplasm | 2.7.4.11 | WP_004151218.1 or KPNIH6_RS22895 or WP_002892184.1 | -
GMP Reductase | GMP + 2 H+ + NADPH → IMP + NADP+ + Ammonium | cytoplasm | 1.7.1.7 | 1087445.3.1167.peg | -
Adenylosuccinate Synthase | L-aspartate + GTP + IMP → N6-(1,2-Dicarboxyethyl)-AMP + GDP + 2 H+ + phosphate | cytoplasm | 6.3.4.4 | 1087445.3.4234.peg | -
IMP Dehydrogenase | H2O + IMP + NAD+ → H+ + NADH + Xanthosine 5-phosphate | cytoplasm | 1.1.1.205 | 1087445.3.4001_19.peg | -
GMP Synthase | ATP + L-glutamine + H2O + Xanthosine 5-phosphate → AMP + L-glutamate + GMP + 2 H+ + Diphosphate | cytoplasm | 6.3.5.2 | 1087445.3.4000_17.peg | -
5-Nucleotidase (GMP) | GMP + H2O → Guanosine + phosphate | cytoplasm | 3.1.3.5 | KPNIH6_RS10230 or KPNIH6_RS22925 | -
Guanosine ribohydrolase | Guanosine + H2O → Guanine + D-ribose | cytoplasm | 3.2.2.1 | KPNIH6_RS14515 or KPNIH6_RS21520 | -
guanosine kinase | ATP + Guanosine → ADP + GMP + H+ | cytoplasm | 2.7.1.73 | KPNIH6_RS22905 | -
Guanosine Aminohydrolase | Guanosine + H2O + H+ ⇌ Ammonium + xanthosine | cytoplasm | 3.5.4.15 | KPNIH6_RS01680 | -
Xanthosine hydrolase | H2O + xanthosine → D-ribose + Xanthine | cytoplasm | 3.2.2.8 | KPNIH6_RS21520 or KPNIH6_RS14515 | -
5-Nucleotidase (XMP) | H2O + Xanthosine 5-phosphate → phosphate + xanthosine | cytoplasm | 3.1.3.5 | KPNIH6_RS22925 or KPNIH6_RS10230 | -
Ribonucleoside-Diphosphate Reductase (ADP) | ADP + Reduced thioredoxin → dADP + H2O + Oxidized thioredoxin | cytoplasm | 1.17.4.1 | KPNIH6_RS24295 or (KPNIH6_RS13440 and KPNIH6_RS13435 and KPNIH6_RS13430) or KPNIH6_RS24300 | -
Ribonucleoside-Diphosphate Reductase (GDP) | GDP + Reduced thioredoxin → dGDP + H2O + Oxidized thioredoxin | cytoplasm | 1.17.4.1 | KPNIH6_RS24295 or (KPNIH6_RS13430 and KPNIH6_RS13435 and KPNIH6_RS13440) or KPNIH6_RS24300 | -
Ribonucleoside-Diphosphate Reductase (UDP) | Reduced thioredoxin + UDP → dUDP + H2O + Oxidized thioredoxin | cytoplasm | 1.17.4.1 | KPNIH6_RS24295 or (KPNIH6_RS13435 and KPNIH6_RS13430 and KPNIH6_RS13440) or KPNIH6_RS24300 | -
ribonucleoside-triphosphate reductase (ATP) | ATP + Reduced thioredoxin → dATP + H2O + Oxidized thioredoxin | cytoplasm | 1.17.4.2 | KPNIH6_RS03965 | -
ribonucleoside-triphosphate reductase (GTP) | GTP + Reduced thioredoxin → dGTP + H2O + Oxidized thioredoxin | cytoplasm | 1.17.4.2 | KPNIH6_RS03965 | -
Sulfate Adenylyltransferase | ATP + H+ + sulfate → 5-adenylyl sulfate(2-) + Diphosphate | cytoplasm | 2.7.7.4 | 1087445.3.2566_9.peg or 1087445.3.2567_10.peg | -
Adenylyl-Sulfate Kinase | 5-adenylyl sulfate(2-) + ATP → ADP + H+ + Phosphoadenosine phosphosulfate | cytoplasm | 2.7.1.25 | 1087445.3.2565.peg | -
Thymidine Kinase (ATP:Thymidine) | ATP + Thymidine → ADP + dTMP + H+ | cytoplasm | 2.7.1.145, 2.7.1.21 | WP_002910100.1 or KPNIH6_RS10820 or WP_002915158.1 | -
UMP Kinase | ATP + UMP ⇌ ADP + UDP | cytoplasm | 2.7.4.14, 2.7.4.22, 2.7.4.4 | WP_004151218.1 or WP_002892184.1 or KPNIH6_RS22895 or WP_002922664.1 or KPNIH6_RS13615 or KPNIH6_RS16350 | -
ITPcytidine 5-phosphotransferase | Cytidine + ITP(3-) → CMP + H+ + IDP(3-) | cytoplasm | 2.7.4.14 | KPNIH6_RS26515 or WP_002898160.1 or WP_004151082.1 or KPNIH6_RS14855 | -
Nucleoside-Diphosphate Kinase (ATP:IDP) | ATP + IDP(3-) ⇌ ADP + ITP(3-) | cytoplasm | 2.7.4.6 | KPNIH6_RS08135 or WP_004144312.1 | -

Genes: WP_002886704.1, KPNIH6_RS07095, WP_002912741.1, KPNIH6_RS11055, 1087445.3.965_17.peg, WP_004151218.1, WP_002892184.1, KPNIH6_RS22895, WP_002883383.1, KPNIH6_RS25715, KPNIH6_RS05855, WP_002888649.1, KPNIH6_RS21930, WP_002922970.1, KPNIH6_RS25770, 1087445.3.2565.peg, 1087445.3.4234.peg, WP_004148975.1, KPNIH6_RS12805, KPNIH6_RS21630, KPNIH6_RS07100, KPNIH6_RS05070, KPNIH6_RS25780, KPNIH6_RS27595, KPNIH6_RS15015, KPNIH6_RS25085, WP_004144895.1, KPNIH6_RS11230, WP_002912442.1, WP_004151082.1, KPNIH6_RS14855, KPNIH6_RS26515, WP_002898160.1, WP_004151209.1, KPNIH6_RS14760, WP_004151145.1, KPNIH6_RS11235, KPNIH6_RS16350, KPNIH6_RS13615, WP_002922664.1, KPNIH6_RS27245, WP_002900674.1, KPNIH6_RS10820, WP_002910100.1, WP_002915158.1, KPNIH6_RS21320, WP_002887789.1, 1087445.3.1167.peg, 1087445.3.4000_17.peg, KPNIH6_RS14515, KPNIH6_RS21520, KPNIH6_RS22905, KPNIH6_RS05725, WP_002883220.1, 1087445.3.4001_19.peg, KPNIH6_RS08135, WP_004144312.1, 1087445.3.3988_16.peg, KPNIH6_RS22925, KPNIH6_RS10230, KPNIH6_RS16360, KPNIH6_RS15005, KPNIH6_RS24295, KPNIH6_RS13440, KPNIH6_RS13435, KPNIH6_RS13430, KPNIH6_RS24300, KPNIH6_RS03965, 1087445.3.2566_9.peg, 1087445.3.2567_10.peg, 1087445.3.1758_20.peg, KPNIH6_RS01680

Subsystem: Nucleotide interconversion